One subsystem of blankName (QuantitativeBiology/ai-hackathon-humangem), a genome-scale metabolic model of Homo sapiens: 441 reactions and 70 genes (part 1 of 3).

reaction | equation | compartment | EC | gene rule | PMID
Transport into the Mitochondria (Carnitine) | ocosatetraenoylcarnitine [cytosol] <=> ocosatetraenoylcarnitine [mitochondria] | several | - | SLC25A20 | -
Aldehyde Dehydrogenase (Pristanal, NAD) | H2O + NAD+ + 2(S)-pristanal => 2 H+ + NADH + (2S)-pristanic acid | cytosol | - | ALDH3A2 | 11591435, 8528251
Fatty-Acid- Coenzyme A Ligase | ATP + CoA + (2S)-pristanic acid => AMP + PPi + Pristanoyl Coenzyme A | cytosol | 6.2.1.3 | SLC27A2 | 11591435
Transport into the Mitochondria (Carnitine) | eicosanoylcarnitine [cytosol] <=> eicosanoylcarnitine [mitochondria] | several | - | SLC25A20 | -
C160 Transport into the Mitochondria | L-palmitoylcarnitine [cytosol] <=> L-palmitoylcarnitine [mitochondria] | several | - | SLC25A20 | 14598172
C161 Transport into the Mitochondria | palmitoleoyl-carnitine [cytosol] <=> palmitoleoyl-carnitine [mitochondria] | several | 2.3.1.21 | SLC25A20 | -
C180 Transport into the Mitochondria | stearoylcarnitine [cytosol] <=> stearoylcarnitine [mitochondria] | several | - | SLC25A20 | 14598172
Arachidonic Acid Transport into the Mitochondria | arachidonyl-carnitine [cytosol] <=> arachidonyl-carnitine [mitochondria] | several | - | SLC25A20 | 14598172
C226 Transport into the Mitochondria | docosahexaenoylcarnitine [cytosol] <=> docosahexaenoylcarnitine [mitochondria] | several | - | - | 14598172
Transport into the Mitochondria (Carnitine) | (7Z,10Z,13Z,16Z,19Z)-docosapentaenoylcarnitine [cytosol] <=> (7Z,10Z,13Z,16Z,19Z)-docosapentaenoylcarnitine [mitochondria] | several | - | SLC25A20 | -
Transport into the Mitochondria (Carnitine) | (4Z,7Z,10Z,13Z,16Z)-docosapentaenoylcarnitine [cytosol] <=> (4Z,7Z,10Z,13Z,16Z)-docosapentaenoylcarnitine [mitochondria] | several | 3.5.4.12 | SLC25A20 | -
Transport into the Mitochondria (Carnitine) | eicosatrienoylcarnitine [cytosol] <=> eicosatrienoylcarnitine [mitochondria] | several | - | SLC25A20 | -
Transport of 2, 6 Dimethylheptanoyl Carnitine, Mitochondrial | 2,6-dimethylheptanoyl-carnitine [cytosol] <=> 2,6-dimethylheptanoyl-carnitine [mitochondria] | several | 2.5.1.1 | - | -
4, 8 Dimethylnonanoyl Carnitine Transport, Mitochondrial | 4,8-dimethylnonanoylcarnitine [cytosol] <=> 4,8-dimethylnonanoylcarnitine [mitochondria] | several | 2.3.1.21 | - | 9299016, 9819701
Transport of 8Z,11Z,14Z,17Z-Eicosatetraenoylcarnitine, Mitochondrial | (8Z,11Z,14Z,17Z)-eicosatetraenoylcarnitine [cytosol] <=> (8Z,11Z,14Z,17Z)-eicosatetraenoylcarnitine [mitochondria] | several | - | SLC25A20 | -
Fatty-Acyl-Acp Hydrolase | H2O + Cis-Tetradec-7-Enoyl-[Acyl-Carrier Protein] (N-C14:1) <=> (9E)-tetradecenoic acid + [ACP] + H+ | cytosol | 3.1.2.14 | OLAH | 9159116
Fatty-Acyl-Acp Hydrolase | H2O + Cis-Hexadec-9-Enoyl-[Acyl-Carrier Protein] (N-C16:1) <=> [ACP] + H+ + palmitolate | cytosol | 3.1.2.14 | OLAH | 9159116
Fatty-Acyl-Acp Hydrolase | H2O + Octadecanoyl-ACP (N-C18:0ACP) <=> [ACP] + H+ + stearate | cytosol | 3.1.2.14 | OLAH | 9159116
Fatty-Acyl-Acp Hydrolase | H2O + Cis-Octadec-11-Enoyl-[Acyl-Carrier Protein] (N-C18:1) <=> [ACP] + H+ + oleate | cytosol | 3.1.2.14 | OLAH | 9159116
Fatty-Acyl-Acp Hydrolase | H2O + Linoleic Acid ACP (All Cis) <=> [ACP] + H+ + linoleate | cytosol | 3.1.2.14 | - | 9159116
Fatty-Acyl-Acp Hydrolase | H2O + Linoelaidic Acid ACP (All Trans) <=> (6Z,9Z)-octadecadienoic acid + [ACP] + H+ | cytosol | 3.1.2.14 | - | 9159116
Fatty-Acyl-Acp Hydrolase | H2O + Octadecynoyl-ACP (N-C18:2ACP) <=> [ACP] + H+ + Octadecadienoate (N-C18:2) | cytosol | 3.1.2.14 | OLAH | 9159116
Long-Chain-Fatty-Acid---Coa Ligase | ATP + CoA + palmitolate => AMP + PPi + (2E)-hexadecenoyl-CoA | cytosol | 6.2.1.3 | ACSL4 or ACSL3 or ACSBG2 or SLC27A2 or ACSL1 or ACSL6 or ACSL5 | 8584017
Carnitine O-Palmitoyltransferase | L-carnitine + (2E)-hexadecenoyl-CoA <=> CoA + hexadecenoylcarnitine(9) | cytosol | 2.3.1.21 | CPT1A or CPT1C or CPT1B | -
C161 Transport into the Mitochondria | hexadecenoylcarnitine(9) [cytosol] <=> hexadecenoylcarnitine(9) [mitochondria] | several | 2.3.1.21 | SLC25A20 | -
C161 Transport into the Mitochondria | CoA + hexadecenoylcarnitine(9) <=> (2E)-hexadecenoyl-CoA + L-carnitine | mitochondria | 2.3.1.21 | CPT2 | -
Beta Oxidation Fatty Acid | (2E)-hexadecenoyl-CoA + 4 CoA + 3 FAD + 4 H2O + 4 NAD+ => 4 acetyl-CoA + 3 FADH2 + 4 H+ + 4 NADH + octanoyl-CoA | mitochondria | 4.2.1.74 | ACADM or ACADS | -
Acetyl Coenzyme A C-Acyltransferase | CoA + 3-Oxo-Cis-8-Tetradecenoyl Coenzyme A <=> acetyl-CoA + Cis-6-Dodecenoyl Coenzyme A | mitochondria | 2.3.1.16 | HADHA or HADHB or ACAA2 | 10407780, 7775433
Acyl Coenzyme A Oxidase | O2 + Cis-6-Dodecenoyl Coenzyme A => H2O2 + trans,cis-lauro-2,6-dienoyl-CoA | mitochondria | 1.3.3.6 | ACOX1 | 11356164, 7775433
Trans-Oct-2-Enoyl Coenzyme A Reductase | NADP+ + octanoyl-CoA <=> (2E)-octenoyl-CoA + H+ + NADPH | mitochondria | 1.3.1.38 | MECR | 12654921
Trans-Hexadec-2-Enoyl Coenzyme A Reductase | NADP+ + palmitoyl-CoA <=> (2E)-hexadecenoyl-CoA + H+ + NADPH | mitochondria | 1.3.1.38 | MECR | 12654921
Transport of Octadecenoyl Coenzyme A into Mitochondrial Matrix | CoA + octadecenoylcarnitine(5) <=> L-carnitine + oleoyl-CoA | mitochondria | 2.3.1.21 | CPT2 | 1528846, 1988962
Carnitine Transferase | (9E)-octadecenoylcarnitine + CoA <=> (2E)-octadecenoyl-CoA + L-carnitine | mitochondria | 2.6.1.1 | CPT2 | -
Beta Oxidation Fatty Acid | (2E)-octadecenoyl-CoA + 5 CoA + 4 FAD + 5 H2O + 5 NAD+ => 5 acetyl-CoA + 4 FADH2 + 5 H+ + 5 NADH + octanoyl-CoA | mitochondria | 4.2.1.74 | ACADM or ACADS | -
Carnitine Transferase | CoA + hexacosanoylcarnitine <=> L-carnitine + hexacosanoyl-CoA | mitochondria | - | CPT2 | -
Transport into the Mitochondria (Carnitine) | CoA + tetracosanoylcarnitine <=> L-carnitine + tetracosanoyl-CoA | mitochondria | - | CPT2 | -
Carnitine Transferase | CoA + Alpha-Linolenyl Carnitine <=> L-carnitine + linolenoyl-CoA | mitochondria | - | CPT2 | -
Carnitine Transferase | CoA + (15Z)-tetracosenoylcarnitine <=> L-carnitine + (15Z)-tetracosenoyl-CoA | mitochondria | 2.1.1.28 | CPT2 | -
Carnitine Transferase | CoA + (9Z,12Z,15Z,18Z,21Z)-tetracosapentaenoylcarnitine <=> L-carnitine + (9Z,12Z,15Z,18Z,21Z)-tetracosapentaenoyl-CoA | mitochondria | - | CPT2 | -
Carnitine Transferase | CoA + (6Z,9Z,12Z,15Z,18Z)-tetracosapentaenoylcarnitine <=> L-carnitine + (6Z,9Z,12Z,15Z,18Z)-tetracosapentaenoyl-CoA | mitochondria | - | CPT2 | -
Carnitine Transferase | CoA + (9Z,12Z,15Z,18Z)-tetracosatetraenoylcarnitine <=> L-carnitine + (9Z,12Z,15Z,18Z)-tetracosatetraenoyl-CoA | mitochondria | 3.6.1.15 | CPT2 | -
Active Transport | L-carnitine [mitochondria] + propanoyl-CoA [cytosol] <=> L-carnitine [cytosol] + propanoyl-CoA [mitochondria] | several | - | - | 12133002, 4475632, 5810070
Transport of Octadecenoyl Coenzyme A into Mitochondrial Matrix | L-carnitine + oleoyl-CoA <=> CoA + octadecenoylcarnitine(5) | cytosol | 2.3.1.21 | CPT1A or CPT1C or CPT1B | 1988962
C181 Transport into the Mitochondria | octadecenoylcarnitine(5) [cytosol] <=> octadecenoylcarnitine(5) [mitochondria] | several | 2.3.1.21 | SLC25A20 | 14598172
Carnitine O-Palmitoyltransferase | (2E)-octadecenoyl-CoA + L-carnitine <=> (9E)-octadecenoylcarnitine + CoA | cytosol | 2.3.1.21 | CPT1A or CPT1C or CPT1B | -
Transport of (9E)-Octadecenoylcarnitine, Mitochondrial | (9E)-octadecenoylcarnitine [cytosol] <=> (9E)-octadecenoylcarnitine [mitochondria] | several | 2.3.1.21 | SLC25A20 | -
Carnitine O-Palmitoyltransferase | L-carnitine + linolenoyl-CoA <=> CoA + Alpha-Linolenyl Carnitine | cytosol | 2.3.1.21 | CPT1A or CPT1C or CPT1B | -
Transport into the Mitochondria (Carnitine) | Alpha-Linolenyl Carnitine [cytosol] <=> Alpha-Linolenyl Carnitine [mitochondria] | several | - | SLC25A20 | -
Production of Decanoylcarnitine | decanoyl-CoA + L-carnitine <=> CoA + Decanoyl Carnitine | cytosol | - | CPT1A or CPT1C or CPT1B | 18767270, 18075239
Production of Decenoylcarnitine | L-carnitine + Decenoyl Coenzyme A <=> CoA + Decenoyl Carnitine | cytosol | - | CPT1A or CPT1C or CPT1B | 7551818
Production of Decadienoylcarnitine | L-carnitine + Decadienoyl Coenzyme A <=> CoA + Decadienoyl Carnitine | cytosol | - | CPT1A or CPT1C or CPT1B | 19578400
Production of Sebacoylcarnitine | L-carnitine + Sebacoyl Coenzyme A <=> CoA + Sebacoyl Carnitine | cytosol | - | CPT1A or CPT1C or CPT1B | 20173117
Transport of Sebacoyl Carnitine into Cytosol | Sebacoyl Carnitine [peroxisome] <=> Sebacoyl Carnitine [cytosol] | several | - | SLC25A20 | 18264800, 11001805, 10486279, 11257506
Production of 3-Ohdecanoylcarnitinec | L-carnitine + (S)-hydroxydecanoyl-CoA <=> CoA + 3-Hydroxydecanoylcarnitine | cytosol | - | CPT1A or CPT1C or CPT1B | 10657396, 15794660
Production of Dodecenoylcarnitine | L-carnitine + (2E)-dodecenoyl-CoA <=> CoA + Dodecenoyl Carnitine | cytosol | - | CPT1A or CPT1C or CPT1B | 18678604
Production of 3-Ohdodecanoylcarnitinec | L-carnitine + (S)-3-hydroxydodecanoyl-CoA <=> CoA + 3-Hydroxydodecanoylcarnitine | cytosol | - | CPT1A or CPT1C or CPT1B | 10657396, 15794660
Production of Tetradecenoylcarnitine | L-carnitine + Tetradecenoyl Coenzyme A <=> CoA + Tetradecenoyl Carnitine | cytosol | - | CPT1A or CPT1C or CPT1B | 19327992, 18670371, 15466478, 11433098
Production of 3-Hydroxytetradecenoyl Carnitine | L-carnitine + 3-Hydroxy Tetradecenoyl-7 Coenzyme A <=> CoA + 3-Hydroxy Tetradecenoyl-7-Carnitine | cytosol | - | CPT1A or CPT1C or CPT1B | 21281499
Production of Tetradecadienoylcarnitine | L-carnitine + Tetradecadienoyl Coenzyme A <=> CoA + Tetradecadienoyl Carnitine | cytosol | - | CPT1A or CPT1C or CPT1B | 11433098
Production of 3-Hydroxytetradeca Dienoyl Carnitine | L-carnitine + 3-Hydroxy Trans5,8Tetradecadienoyl Coenzyme A <=> CoA + 3-Hydroxy Trans5,8Tetradecadienoyl Carnitine | cytosol | - | CPT1A or CPT1C or CPT1B | 21281499
Production of 3-Hydroxytetradecanoylcarnitine | L-carnitine + (S)-3-hydroxytetradecanoyl-CoA <=> CoA + 3-Hydroxy-Tetradecanoyl Carnitine | cytosol | - | CPT1A or CPT1C or CPT1B | 15896654
Production of 3-Hydroxyhexadecenoylcarnitine | L-carnitine + 3-Hydroxyhexadecenoyl Coenzyme A <=> CoA + 3-Hydroxyhexadecenoylcarnitine | cytosol | - | CPT1A or CPT1C or CPT1B | 15794660
Production of 3-Hydroxy Hexadecadienoyl Carnitine | L-carnitine + 3-Hydroxy Trans7,10-Hexadecadienoyl Coenzyme A <=> CoA + 3-Hydroxy Trans7,10-Hexadecadienoyl Carnitine | cytosol | - | CPT1A or CPT1C or CPT1B | 21281499
Production of Hexadecanedioylcarnitine | L-carnitine + Hexadecanedioyl Coenzyme A <=> CoA + Hexadecanedioic Acid Mono-L-Carnitine Ester | cytosol | - | CPT1A or CPT1C or CPT1B | 20173117
Production of 3-Hydroxyhexadecanoylcarnitinec | L-carnitine + 3-Hydroxyhexadecanoyl Coenzyme A <=> CoA + 3-Hydroxyhexadecanoylcarnitine | cytosol | - | CPT1A or CPT1C or CPT1B | 15794660
Production of 3-Hydroxyoctadecenoylcarnitinec | L-carnitine + 3-Hydroxyoctadecenoyl Coenzyme A <=> CoA + 3-Hydroxy-Octadecenoyl Carnitine | cytosol | - | CPT1A or CPT1C or CPT1B | 15794660
Production of 3-Hydroxyoctadecadienoylcarnitine | L-carnitine + 3-Hydroxyoctadecadienoyl Coenzyme A <=> CoA + 3-Hydroxyoctadecadienoylcarnitine | cytosol | - | CPT1A or CPT1C or CPT1B | 15794660
Production of 3-Hydroxyoctadecanoylcarnitine | L-carnitine + (S)-3-Hydroxyoctadecanoyl Coenzyme A <=> CoA + 3-Hydroxyoctadecanoyl Carnitine | cytosol | - | CPT1A or CPT1C or CPT1B | 7977144
Production of 3-Hydroxybytyryl Carnitinec | L-carnitine + (R)-3-hydroxybutanoyl-CoA <=> CoA + 3-Hydroxy Butyryl Carnitine | cytosol | - | CPT1A or CPT1C or CPT1B | 17442642
Production of Isovalerylcarnitine | L-carnitine + isovaleryl-CoA <=> CoA + Isovaleryl Carnitine | cytosol | - | CPT1A or CPT1C or CPT1B | 20807522, 20591710
Production of Tiglylcarnitine | L-carnitine + tiglyl-CoA <=> CoA + Tiglyl Carnitine | cytosol | - | CPT1A or CPT1C or CPT1B | 8930414, 14518824
Production of Hexanoylcarnitine | hexanoyl-CoA + L-carnitine <=> CoA + Hexanoyl Carnitine | cytosol | - | CPT1A or CPT1C or CPT1B | 8214594, 8496747, 8491807
Production of Adipoylcarnitine | L-carnitine + Adipoyl Coenzyme A <=> CoA + Adipoyl Carnitine | cytosol | - | CPT1A or CPT1C or CPT1B | -
Transport of Adipoyl Carnitine into Cytosol | Adipoyl Carnitine [peroxisome] <=> Adipoyl Carnitine [cytosol] | several | - | SLC25A20 | 18264800, 11001805, 10486279, 11257506
Production of Ocetenoylcarnitine | L-carnitine + Octenoyl Coenzyme A <=> CoA + Octenoyl Carnitine | cytosol | - | CPT1A or CPT1C or CPT1B | 16046200
Production of Suberylcarnitine | L-carnitine + Suberyl Coenzyme A <=> CoA + Suberyl Carnitine | cytosol | - | CPT1A or CPT1C or CPT1B | -
Transport of Suberyl Carnitine into Cytosol | Suberyl Carnitine [peroxisome] <=> Suberyl Carnitine [cytosol] | several | - | SLC25A20 | 18264800, 11001805, 10486279, 11257506
Formation of Dodecanedioyl Carnitine | L-carnitine + Dodecanedioyl Coenzyme A <=> CoA + Dodecanedioyl Carnitine | cytosol | - | CPT1A or CPT1C or CPT1B | 16146704
Transport of Dodecanedioyl Carnitine into Cytosol | Dodecanedioyl Carnitine [peroxisome] <=> Dodecanedioyl Carnitine [cytosol] | several | - | SLC25A20 | 18264800, 11001805, 10486279, 11257506
Succ->C4Dcc | L-carnitine + succinyl-CoA <=> CoA + Succinyl Carnitine | cytosol | - | CPT1A or CPT1C or CPT1B | 15060085
Transport of Succinyl Carnitine into Cytosol | Succinyl Carnitine [peroxisome] <=> Succinyl Carnitine [cytosol] | several | - | SLC25A20 | 18264800, 11001805, 10486279, 11257506
Production of Glutaryl Carnitine | H+ + L-carnitine + glutaryl-CoA <=> CoA + Glutaryl Carnitine | cytosol | - | CPT1A or CPT1C or CPT1B | 16602100
(3-Hydroxyisovalerylcoa->3-Hydroxyisovalerylcarnitine) | L-carnitine + 3-Hydroxyisovaleryl Coenzyme A <=> CoA + 3-Hydroxy-Isovaleryl Carnitine | cytosol | - | CPT1A or CPT1C or CPT1B | 8582058
Transport of 11-Octadecenoyl Carnitine into the Mitochondrial Matrix | L-carnitine + 11-Octadecenoyl Coenzyme A <=> CoA + 11-Octadecenoyl Carnitine | cytosol | - | CPT1A or CPT1C or CPT1B | 10856709, 9063439, 11257506
Transport of 11-Octadecenoyl Carnitine into the Mitochondrial Matrix | 11-Octadecenoyl Carnitine [cytosol] <=> 11-Octadecenoyl Carnitine [mitochondria] | several | - | SLC25A20 | 10856709, 9063439, 11257506
Transport of 11-Octadecenoyl Carnitine into the Mitochondrial Matrix | CoA + 11-Octadecenoyl Carnitine <=> L-carnitine + 11-Octadecenoyl Coenzyme A | mitochondria | - | CPT2 | 10856709, 9063439, 11257506
Transport of Octadecenoyl Coenzyme A into Mitochondrial Matrix | CoA + Octadecenoyl Carnitine (Hypothetical, Position Of Double Bond Unknown) <=> L-carnitine + Octadecenoyl Coenzyme A | mitochondria | - | CPT2 | 10856709, 9063439, 11257506
Fatty Acid Beta Oxidation (C18:1->C18:1Oh), Mitochondrial | FAD + H2O + Octadecenoyl Coenzyme A => FADH2 + 3-Hydroxyoctadecenoyl Coenzyme A | mitochondria | - | ACADVL and HADHA | 9510849
Transport of 3-Hydroxyoctadecenoylcoa from Mitochondria into the Cytosol | 3-Hydroxyoctadecenoyl Coenzyme A [mitochondria] <=> 3-Hydroxyoctadecenoyl Coenzyme A [cytosol] | several | - | DBI | 20511713, 11859412, 16908521, 8001684
Beta Oxidation Fatty Acid | 5 CoA + 4 FAD + 5 H2O + 5 NAD+ + 11-Octadecenoyl Coenzyme A => 5 acetyl-CoA + 4 FADH2 + 5 H+ + 5 NADH + octanoyl-CoA | mitochondria | 4.2.1.74 | ACADM or ACADS | -
Fatty Acid Beta Oxidation (C18:1->C16:1), Mitochondrial | CoA + FAD + H2O + NAD+ + 11-Octadecenoyl Coenzyme A => acetyl-CoA + FADH2 + H+ + NADH + palmitoleoyl-CoA | mitochondria | - | ACADVL and HADHA and HADHB | 20195903, 20490924, 17143551
Beta Oxidation Fatty Acid | 4 CoA + 3 FAD + 4 H2O + 4 NAD+ + palmitoleoyl-CoA => 4 acetyl-CoA + 3 FADH2 + 4 H+ + 4 NADH + octanoyl-CoA | mitochondria | 4.2.1.74 | ACADM or ACADS | -
Fatty Acid Beta Oxidation (C16:1->C14:1), Mitochondrial | CoA + FAD + H2O + NAD+ + palmitoleoyl-CoA => acetyl-CoA + FADH2 + H+ + NADH + 7-Tetradecenoyl Coenzyme A | mitochondria | - | ACADVL and HADHA and HADHB | 20195903, 20490924, 17143551
Fatty Acid Beta Oxidation (C14:1->C12:1), Mitochondrial | CoA + FAD + H2O + NAD+ + 7-Tetradecenoyl Coenzyme A => acetyl-CoA + FADH2 + H+ + NADH + 5-Dodecenoyl Coenzyme A | mitochondria | - | ACADVL and HADHA and HADHB | 20195903, 20490924, 17143551
Fatty Acid Beta Oxidation (C12:1->C10:1), Mitochondrial | CoA + FAD + H2O + NAD+ + 5-Dodecenoyl Coenzyme A => acetyl-CoA + FADH2 + H+ + NADH + trans-3-decenoyl-CoA | mitochondria | - | ACADM and ECHS1 and HADH and ACAA2 | 20195903, 20490924, 17143551
Fatty Acid Beta Oxidation (C14:1->C14:1Oh), Mitochondrial | FAD + H2O + 7-Tetradecenoyl Coenzyme A => FADH2 + 3-Hydroxy Tetradecenoyl-7 Coenzyme A | mitochondria | - | ACADVL and HADHA | 21281499
Transport of 3-Hydroxytetradecenoyl Coenzyme A from Mitochondria into Cytosol | 3-Hydroxy Tetradecenoyl-7 Coenzyme A [mitochondria] <=> 3-Hydroxy Tetradecenoyl-7 Coenzyme A [cytosol] | several | - | DBI | 20511713, 11859412, 16908521, 8001684
Production of 3-Hydroxyhexadecenoylcoa | FAD + H2O + palmitoleoyl-CoA => FADH2 + 3-Hydroxyhexadecenoyl Coenzyme A | mitochondria | - | ACADVL and HADHA | 9510849, 10657369
Transport of 3-Hydroxyhexadecenoylcoa from Mitochondria into the Cytosol | 3-Hydroxyhexadecenoyl Coenzyme A [mitochondria] <=> 3-Hydroxyhexadecenoyl Coenzyme A [cytosol] | several | - | DBI | 20511713, 11859412, 16908521, 8001684
Transport of Octadecenoyl Coenzyme A into Mitochondrial Matrix | L-carnitine + Octadecenoyl Coenzyme A <=> CoA + Octadecenoyl Carnitine (Hypothetical, Position Of Double Bond Unknown) | cytosol | - | CPT1A or CPT1C or CPT1B | 10856709, 9063439, 11257506
Transport of Octadecenoyl Coenzyme A into Mitochondrial Matrix | Octadecenoyl Carnitine (Hypothetical, Position Of Double Bond Unknown) [cytosol] <=> Octadecenoyl Carnitine (Hypothetical, Position Of Double Bond Unknown) [mitochondria] | several | - | SLC25A20 | 10856709, 9063439, 11257506
Fatty Acid Beta Oxidation (C18:3->C16:3), Mitochondrial | CoA + FAD + H2O + linolenoyl-CoA + NAD+ => acetyl-CoA + FADH2 + H+ + NADH + 7,10,13-Hexadecatrienoyl Coenzyme A | mitochondria | - | ACADVL and HADHA and HADHB | 20195903, 20490924, 17143551
Fatty Acid Beta Oxidation (C16:3->C14:3), Mitochondrial | CoA + FAD + H2O + NAD+ + 7,10,13-Hexadecatrienoyl Coenzyme A => acetyl-CoA + FADH2 + H+ + NADH + 5,8,11-Tetradecatrienoyl Coenzyme A | mitochondria | - | ACADVL and HADHA and HADHB | 20195903, 20490924, 17143551
Fatty Acid Beta Oxidation (C14:3->C12:3), Mitochondrial | CoA + FAD + H2O + NAD+ + 5,8,11-Tetradecatrienoyl Coenzyme A => acetyl-CoA + FADH2 + H+ + NADH + 3,6,9-Dodecatrienoyl Coenzyme A | mitochondria | - | ACADVL and HADHA and HADHB | 20195903, 20490924, 17143551
Isomerization (C12:3), Mitochondrial | 3,6,9-Dodecatrienoyl Coenzyme A => 2,6,9-Dodecatrienoyl Coenzyme A | mitochondria | - | ECI1 | 15351645
Fatty Acid Beta Oxidation (C12:3->C10:2), Mitochondrial | CoA + H2O + NAD+ + 2,6,9-Dodecatrienoyl Coenzyme A => acetyl-CoA + H+ + NADH + 4,7-Decadienoyl Coenzyme A | mitochondria | - | ECHS1 and HADH and ACAA2 | 20195903, 20490924, 17143551
Fatty Acid Beta Oxidation (C10:2->C10:3), Mitochondrial | FAD + 4,7-Decadienoyl Coenzyme A => FADH2 + 2,4,7-Decatrienoyl Coenzyme A | mitochondria | - | ACADM | 15337167
Fatty Acid Beta Oxidation (C10:3->C10:2), Mitochondrial | H+ + NADPH + 2,4,7-Decatrienoyl Coenzyme A => NADP+ + 3,7-Decadienoyl Coenzyme A | mitochondria | - | DECR1 | 7818482
Isomerization (C10:2), Mitochondrial | 3,7-Decadienoyl Coenzyme A => 2,7-Decadienoyl Coenzyme A | mitochondria | - | ECI1 | 15351645
Fatty Acid Beta Oxidation (C10:2->C8:1), Mitochondrial | CoA + H2O + NAD+ + 2,7-Decadienoyl Coenzyme A => acetyl-CoA + H+ + NADH + 5-Octenoyl Coenzyme A | mitochondria | - | ECHS1 and HADH and ACAA2 | 20195903, 20490924, 17143551
Fatty Acid Beta Oxidation (C8:1->C6:1), Mitochondrial | CoA + FAD + H2O + NAD+ + 5-Octenoyl Coenzyme A => acetyl-CoA + FADH2 + H+ + NADH + 3-Hexenoyl Coenzyme A | mitochondria | - | ACADM and ECHS1 and HADH and ACAA2 | 20195903, 20490924, 17143551
Isomerization (C6:1), Mitochondrial | 3-Hexenoyl Coenzyme A => (2E)-hexenoyl-CoA | mitochondria | - | ECI1 | 15351645
Trans-Hex-2-Enoyl Coenzyme A Reductase | (2E)-hexenoyl-CoA + H+ + NADPH <=> hexanoyl-CoA + NADP+ | mitochondria | 1.3.1.38 | MECR | 12654921
Hexanoyl-CoA hydrolase, Mitochondrial | H2O + hexanoyl-CoA => CoA + H+ + hexanoic acid | mitochondria | - | ACOT9 | -
Hydrolysis of 7, 10, 13-Hexadecatrienoylcoa to 7, 10, 13-Hexadecatrienoic Acid | H2O + 7,10,13-Hexadecatrienoyl Coenzyme A => CoA + H+ + (Z,Z,Z)-7,10,13-Hexadecatrienoic Acid | mitochondria | 3.1.2.2 | ACOT7 or ACOT8 or ACOT13 or ACOT2 | 11755680
Beta Oxidation Fatty Acid | 5 CoA + 4 FAD + 5 H2O + 5 NAD+ + oleoyl-CoA => 5 acetyl-CoA + 4 FADH2 + 5 H+ + 5 NADH + octanoyl-CoA | mitochondria | 4.2.1.74 | ACADM or ACADS | -
Fatty-Acid- Coenzyme A Ligase | ATP + CoA + elaidate => (2E)-octadecenoyl-CoA + AMP + PPi | cytosol | 6.2.1.3 | ACSL1 | 15292367
Fatty-Acid- Coenzyme A Ligase (Butanoate), Mitochondrial | ATP + CoA + butyrate => AMP + butyryl-CoA + PPi | mitochondria | 6.2.1.2 | ACSM1 | 11470804, 3297476
Beta Oxidation of Long Chain Fatty Acid | CoA + H2O + NAD+ + 4,8-Dimethylnonanoyl Coenzyme A => acetyl-CoA + 3 H+ + NADH + 2,6-Dimethylheptanoyl Coenzyme A | mitochondria | 1.3.99.3 | ACADM | 9819701
Beta Oxidation of Long Chain Fatty Acid (Odd Chain) | 7 CoA + 7 FAD + 7 H2O + heptadecanoyl-CoA + 7 NAD+ => 7 acetyl-CoA + 7 FADH2 + 7 H+ + 7 NADH + propanoyl-CoA | mitochondria | 1.3.99.3 | ACADM | 2565344
Beta Oxidation of Fatty Acid | (6Z,9Z)-octadecadienoyl-CoA + 5 CoA + 3 FAD + 5 H2O + 5 NAD+ => 5 acetyl-CoA + 3 FADH2 + 5 H+ + 5 NADH + octanoyl-CoA | mitochondria | 4.2.1.74 | ACADM or ACADS | -
Beta Oxidation of Long Chain Fatty Acid | 5 CoA + 2 FAD + gamma-linolenoyl-CoA + 5 H2O + 5 NAD+ => 5 acetyl-CoA + 2 FADH2 + 5 H+ + 5 NADH + octanoyl-CoA | peroxisome | 4.2.1.74 | (ACAA1 and HSD17B4 and ACOX1) or (ACAA1 and EHHADH and ACOX1) | -
Acetyl Coenzyme A C-Acyltransferase | 3-oxo-all-cis-6,9,12,15,18-tetracosapentaenoyl-CoA + CoA + 2 H+ <=> acetyl-CoA + (7Z,10Z,13Z,16Z)-docosatetraenoyl-CoA | peroxisome | 2.3.1.16 | ACAA1 | 11734209
Beta Oxidation of Long Chain Fatty Acid | CoA + FAD + H2O + NAD+ + (7Z,10Z,13Z,16Z)-docosatetraenoyl-CoA => acetyl-CoA + arachidonyl-CoA + FADH2 + H+ + NADH | peroxisome | 4.2.1.74 | (ACAA1 and HSD17B4 and ACOX1) or (ACAA1 and EHHADH and ACOX1) | -
Palmitoyl Coenzyme A:L-Carnitine O-Palmitoyltransferase | arachidonyl-CoA + L-carnitine => CoA + arachidonyl-carnitine | peroxisome | 2.3.1.21 | CPT1A and CPT2 | 1735445, 1988962, 2355017, 6361812, 7892212
Peroxisomal Acyl Coenzyme A Thioesterase | H2O + (7Z,10Z,13Z,16Z)-docosatetraenoyl-CoA => CoA + H+ + adrenic acid | peroxisome | 4.1.1.65 | ACOT2 | 10944470
Fatty Acid Beta Oxidation (C8->C6), Peroxisomal | CoA + FAD + H2O + NAD+ + octanoyl-CoA => acetyl-CoA + FADH2 + H+ + hexanoyl-CoA + NADH | peroxisome | - | ACAA1 and EHHADH and HSD17B4 and ACOX1 | 11411544
Fatty Acid Beta Oxidation (C6->C4), Peroxisomal | CoA + FAD + H2O + hexanoyl-CoA + NAD+ => acetyl-CoA + butyryl-CoA + FADH2 + H+ + NADH | peroxisome | - | ACAA1 and EHHADH and HSD17B4 and ACOX1 | 11356164
Hexanoyl-CoA hydrolase, Peroxisome | H2O + hexanoyl-CoA => CoA + H+ + hexanoic acid | peroxisome | - | ACOT8 | -
Beta Oxidation of Long Chain Fatty Acid | CoA + eicosanoyl-CoA + FAD + H2O + NAD+ => acetyl-CoA + FADH2 + H+ + NADH + stearoyl-CoA | mitochondria | 4.2.1.74 | ACADM or ACADS | -
Beta Oxidation of Long Chain Fatty Acid | CoA + FAD + H2O + NAD+ + stearoyl-CoA => acetyl-CoA + FADH2 + H+ + NADH + palmitoyl-CoA | mitochondria | 1.3.99.3 | ACADM or ACADS | 2565344, 3035565
Beta Oxidation of Long Chain Fatty Acid | 7 CoA + 7 FAD + 7 H2O + 7 NAD+ + palmitoyl-CoA => 8 acetyl-CoA + 7 FADH2 + 7 H+ + 7 NADH | mitochondria | 1.3.99.3 | ACADM or ACADS | 2565344, 3035565
Beta Oxidation of Long Chain Fatty Acid | 4 CoA + 4 FAD + 4 H2O + 4 NAD+ + palmitoyl-CoA => 4 acetyl-CoA + 4 FADH2 + 4 H+ + 4 NADH + octanoyl-CoA | mitochondria | 4.2.1.74 | ACADM or ACADS | -
Fatty Acid Beta Oxidation (C16->C14), Mitochondrial | CoA + FAD + H2O + NAD+ + palmitoyl-CoA => acetyl-CoA + FADH2 + H+ + myristoyl-CoA + NADH | mitochondria | - | ACADVL and HADHA and HADHB | 20195903, 20490924, 17143551
Beta Oxidation of Long Chain Fatty Acid | 6 CoA + 6 FAD + 6 H2O + myristoyl-CoA + 6 NAD+ => 7 acetyl-CoA + 6 FADH2 + 6 H+ + 6 NADH | mitochondria | 1.3.99.3 | ACADM or ACADS | 2565344
Trans-Tetradec-2-Enoyl Coenzyme A Reductase | myristoyl-CoA + NADP+ <=> (2E)-tetradecenoyl-CoA + H+ + NADPH | mitochondria | 1.3.1.38 | MECR | 12654921
Fatty Acid Beta Oxidation (C14->C12), Mitochondrial | CoA + FAD + H2O + myristoyl-CoA + NAD+ => acetyl-CoA + FADH2 + H+ + lauroyl-CoA + NADH | mitochondria | - | ACADVL and HADHA and HADHB | 20195903, 20490924, 17143551
Trans-Dodec-2-Enoyl Coenzyme A Reductase | lauroyl-CoA + NADP+ <=> (2E)-dodecenoyl-CoA + H+ + NADPH | mitochondria | 1.3.1.38 | MECR | 12654921
Fatty Acid Beta Oxidation (C12->C10), Mitochondrial | CoA + FAD + H2O + lauroyl-CoA + NAD+ => acetyl-CoA + decanoyl-CoA + FADH2 + H+ + NADH | mitochondria | - | ACADM and ECHS1 and HADH and ACAA2 | 20195903, 20490924, 17143551
Trans-Dec-2-Enoyl Coenzyme A Reductase | decanoyl-CoA + NADP+ <=> (2E)-decenoyl-CoA + H+ + NADPH | mitochondria | 1.3.1.38 | MECR | 12654921
Fatty Acid Beta Oxidation (C12->Ohc12), Mitochondrial | FAD + H2O + lauroyl-CoA => (S)-3-hydroxydodecanoyl-CoA + FADH2 | mitochondria | - | ACADM and ECHS1 | 1730577
Transport of (S)-3-Hydroxydodecanoyl Coenzyme A from Mitochondria into the Cytosol | (S)-3-hydroxydodecanoyl-CoA [mitochondria] <=> (S)-3-hydroxydodecanoyl-CoA [cytosol] | several | - | DBI | 20511713, 11859412, 16908521, 8001684
Fatty Acid Beta Oxidation (C14->C14Oh), Mitochondrial | FAD + H2O + myristoyl-CoA => (S)-3-hydroxytetradecanoyl-CoA + FADH2 | mitochondria | - | ACADVL and HADHA | 11427448
Transport of (S)-3-Hydroxytetradecanoyl Coenzyme A from Mitochondria into the Cytosol | (S)-3-hydroxytetradecanoyl-CoA [mitochondria] <=> (S)-3-hydroxytetradecanoyl-CoA [cytosol] | several | - | DBI | 20511713, 11859412, 16908521, 8001684
Fatty Acid Beta Oxidation (C16->C16Oh), Mitochondrial | FAD + H2O + palmitoyl-CoA => FADH2 + 3-Hydroxyhexadecanoyl Coenzyme A | mitochondria | - | ACADVL and HADHA | 9510849, 10657369
Transport of 3-Hydroxyhexadecanoylcoa from Mitochondria into the Cytosol | 3-Hydroxyhexadecanoyl Coenzyme A [mitochondria] <=> 3-Hydroxyhexadecanoyl Coenzyme A [cytosol] | several | - | DBI | 20511713, 11859412, 16908521, 8001684
Fatty Acid Beta Oxidation (C18->C18Oh), Mitochondrial | FAD + H2O + stearoyl-CoA => FADH2 + (S)-3-Hydroxyoctadecanoyl Coenzyme A | mitochondria | - | ACADVL and HADHA | 11751554
Transport of (S)-3-Hydroxyoctadecanoyl Coenzyme A from Mitochondria into the Cytosol | (S)-3-Hydroxyoctadecanoyl Coenzyme A [mitochondria] <=> (S)-3-Hydroxyoctadecanoyl Coenzyme A [cytosol] | several | - | DBI | 20511713, 11859412, 16908521, 8001684
Beta Oxidation of Fatty Acid | CoA + dihomo-gamma-linolenoyl-CoA + FAD + H2O + NAD+ => acetyl-CoA + FADH2 + gamma-linolenoyl-CoA + H+ + NADH | mitochondria | 4.2.1.74 | ACADM or ACADS | -
Beta Oxidation of Fatty Acid | 5 CoA + gamma-linolenoyl-CoA + 5 H2O + 5 NAD+ + 2 O2 => 5 acetyl-CoA + 5 H+ + 2 H2O2 + 5 NADH + octanoyl-CoA | mitochondria | 4.2.1.74 | ACADM or ACADS | -
Beta Oxidation Fatty Acid | (8Z,11Z,14Z,17Z)-eicosatetraenoyl-CoA + CoA + FAD + H2O + NAD+ => (6Z,9Z,12Z,15Z)-octadecatetraenoyl-CoA + acetyl-CoA + FADH2 + H+ + NADH | mitochondria | 4.2.1.74 | ACADM or ACADS | -
Beta Oxidation of Fatty Acid | (6Z,9Z,12Z,15Z)-octadecatetraenoyl-CoA + 5 CoA + FAD + 5 H2O + 5 NAD+ => 5 acetyl-CoA + FADH2 + 5 H+ + 5 NADH + octanoyl-CoA | mitochondria | 4.2.1.74 | ACADM or ACADS | -
Fatty Acid Beta Oxidation (C18:4->C16:4), Mitochondrial | (6Z,9Z,12Z,15Z)-octadecatetraenoyl-CoA + CoA + FAD + H2O + NAD+ => acetyl-CoA + FADH2 + H+ + NADH + 4,7,10,13-Hexadecatetraenoyl Coenzyme A | mitochondria | - | ACADVL and HADHA and HADHB | 20195903, 20490924, 17143551
Fatty Acid Beta Oxidation (C16:4->C16:5), Mitochondrial | FAD + 4,7,10,13-Hexadecatetraenoyl Coenzyme A => FADH2 + 2,4,7,10,13-Hexadecapentaenoyl Coenzyme A | mitochondria | - | ACADVL | 17374501
Fatty Acid Beta Oxidation (C16:5->C16:4), Mitochondrial | H+ + NADPH + 2,4,7,10,13-Hexadecapentaenoyl Coenzyme A => NADP+ + 3,7,10,13-Hexadecatetraenoyl Coenzyme A | mitochondria | - | DECR1 | 7818482

Subsystem: Fatty acid oxidation